A KEGG organism pathway
Organism: Pectobacterium carotovorum subsp. carotovorum PC1 (Prokaryotes > Bacteria > Enterobacteria > Pectobacterium)
Genes are placed on KEGG's reference pathway by orthology. The organism may not use every step.

Reactions:
* L-Tyrosine => L-Tyrosyl-tRNA(Tyr). ATP + L-Tyrosine + tRNA(Tyr) <=> AMP + Diphosphate + L-Tyrosyl-tRNA(Tyr) (R02918, EC 6.1.1.1). Catalysed by tyrosyl-tRNA synthetase: PC1_2377, PC1_1468.
* L-Alanine => L-Alanyl-tRNA. ATP + L-Alanine + tRNA(Ala) <=> AMP + Diphosphate + L-Alanyl-tRNA (R03038, EC 6.1.1.7). Catalysed by alanyl-tRNA synthetase: PC1_3211.
* L-Arginine => L-Arginyl-tRNA(Arg). ATP + L-Arginine + tRNA(Arg) <=> AMP + Diphosphate + L-Arginyl-tRNA(Arg) (R03646, EC 6.1.1.19). Catalysed by arginyl-tRNA synthetase: PC1_1807.
* L-Asparagine => L-Asparaginyl-tRNA(Asn). ATP + L-Asparagine + tRNA(Asn) <=> AMP + Diphosphate + L-Asparaginyl-tRNA(Asn) (R03648, EC 6.1.1.22). Catalysed by asparaginyl-tRNA synthetase: PC1_1785.
* L-Cysteine => L-Cysteinyl-tRNA(Cys). ATP + L-Cysteine + tRNA(Cys) <=> AMP + Diphosphate + L-Cysteinyl-tRNA(Cys) (R03650, EC 6.1.1.16). Catalysed by cysteinyl-tRNA synthetase: PC1_2933.
* L-Glutamine => Glutaminyl-tRNA. ATP + L-Glutamine + tRNA(Gln) <=> AMP + Diphosphate + Glutaminyl-tRNA (R03652, EC 6.1.1.18). Catalysed by glutaminyl-tRNA synthetase: PC1_1205.
* Glycine => Glycyl-tRNA(Gly). ATP + Glycine + tRNA(Gly) <=> AMP + Diphosphate + Glycyl-tRNA(Gly) (R03654, EC 6.1.1.14). Catalysed by glycyl-tRNA synthetase alpha chain: PC1_4168; glycyl-tRNA synthetase beta chain: PC1_4167.
* L-Histidine => L-Histidyl-tRNA(His). ATP + L-Histidine + tRNA(His) <=> AMP + Diphosphate + L-Histidyl-tRNA(His) (R03655, EC 6.1.1.21). Catalysed by histidyl-tRNA synthetase: PC1_3013.
* L-Isoleucine => L-Isoleucyl-tRNA(Ile). ATP + L-Isoleucine + tRNA(Ile) <=> AMP + Diphosphate + L-Isoleucyl-tRNA(Ile) (R03656, EC 6.1.1.5). Catalysed by isoleucyl-tRNA synthetase: PC1_3653.
* L-Leucine => L-Leucyl-tRNA. ATP + L-Leucine + tRNA(Leu) <=> AMP + Diphosphate + L-Leucyl-tRNA (R03657, EC 6.1.1.4). Catalysed by leucyl-tRNA synthetase: PC1_1187.
* L-Lysine => L-Lysyl-tRNA. ATP + L-Lysine + tRNA(Lys) <=> AMP + Diphosphate + L-Lysyl-tRNA (R03658, EC 6.1.1.6). Catalysed by lysyl-tRNA synthetase, class II: PC1_0649.
* L-Methionine => L-Methionyl-tRNA. ATP + L-Methionine + tRNA(Met) <=> AMP + Diphosphate + L-Methionyl-tRNA (R03659, EC 6.1.1.10). Catalysed by methionyl-tRNA synthetase: PC1_1287.
* L-Methionyl-tRNA + 10-Formyltetrahydrofolate <=> Tetrahydrofolate + N-Formylmethionyl-tRNA (R03940, EC 2.1.2.9). Catalysed by methionyl-tRNA formyltransferase: PC1_3790.
* L-Phenylalanine => L-Phenylalanyl-tRNA(Phe). ATP + L-Phenylalanine + tRNA(Phe) <=> AMP + Diphosphate + L-Phenylalanyl-tRNA(Phe) (R03660, EC 6.1.1.20). Catalysed by phenylalanyl-tRNA synthetase alpha chain: PC1_1892; phenylalanyl-tRNA synthetase beta chain: PC1_1893.
* L-Proline => L-Prolyl-tRNA(Pro). ATP + L-Proline + tRNA(Pro) <=> AMP + Diphosphate + L-Prolyl-tRNA(Pro) (R03661, EC 6.1.1.15). Catalysed by prolyl-tRNA synthetase: PC1_3347.
* L-Serine => L-Seryl-tRNA(Ser). ATP + L-Serine + tRNA(Ser) <=> AMP + Diphosphate + L-Seryl-tRNA(Ser) (R03662, EC 6.1.1.11). Catalysed by seryl-tRNA synthetase: PC1_1722.
* L-Threonine => L-Threonyl-tRNA(Thr). ATP + L-Threonine + tRNA(Thr) <=> AMP + Diphosphate + L-Threonyl-tRNA(Thr) (R03663, EC 6.1.1.3). Catalysed by threonyl-tRNA synthetase: PC1_1888.
* L-Tryptophan => L-Tryptophanyl-tRNA(Trp). ATP + L-Tryptophan + tRNA(Trp) <=> AMP + Diphosphate + L-Tryptophanyl-tRNA(Trp) (R03664, EC 6.1.1.2). Catalysed by tryptophanyl-tRNA synthetase: PC1_3877.
* L-Valine => L-Valyl-tRNA(Val). ATP + L-Valine + tRNA(Val) <=> AMP + Diphosphate + L-Valyl-tRNA(Val) (R03665, EC 6.1.1.9). Catalysed by valyl-tRNA synthetase: PC1_0386.
* L-Aspartate => L-Aspartyl-tRNA(Asp). tRNA(Asp) + L-Aspartate + ATP <=> L-Aspartyl-tRNA(Asp) + Diphosphate + AMP (R05577, EC 6.1.1.12). Catalysed by aspartyl-tRNA synthetase: PC1_1815.
* L-Glutamate => L-Glutamyl-tRNA(Glu). tRNA(Glu) + L-Glutamate + ATP <=> L-Glutamyl-tRNA(Glu) + Diphosphate + AMP (R05578, EC 6.1.1.17). Catalysed by glutamyl-tRNA synthetase: PC1_3084.
* L-Serine => L-Seryl-tRNA(Sec). ATP + L-Serine + tRNA(Sec) <=> AMP + Diphosphate + L-Seryl-tRNA(Sec) (R08218, EC 6.1.1.11). Catalysed by seryl-tRNA synthetase: PC1_1722.

Other genes on the map:
* PC1_R0056: tRNA-Ala [K14218]
* PC1_R0057: tRNA-Ala [K14218]
* PC1_R0011: tRNA-Ala [K14218]
* PC1_R0078: tRNA-Ala [K14218]
* PC1_R0096: tRNA-Ala [K14218]
* PC1_R0055: tRNA-Arg [K14219]
* PC1_R0091: tRNA-Arg [K14219]
* PC1_R0054: tRNA-Arg [K14219]
* PC1_R0068: tRNA-Arg [K14219]
* PC1_R0070: tRNA-Arg [K14219]
* PC1_R0071: tRNA-Arg [K14219]
* PC1_R0069: tRNA-Arg [K14219]
* PC1_R0039: tRNA-Asn [K14220]
* PC1_R0040: tRNA-Asn [K14220]
* PC1_R0053: tRNA-Asn [K14220]
* PC1_R0062: tRNA-Asp [K14221]
* PC1_R0063: tRNA-Asp [K14221]
* PC1_R0093: tRNA-Asp [K14221]
* PC1_R0050: tRNA-Cys [K14222]
* PC1_R0033: tRNA-Gln [K14223]
* PC1_R0032: tRNA-Gln [K14223]
* PC1_R0030: tRNA-Gln [K14223]
* PC1_R0002: tRNA-Glu [K14224]
* PC1_R0086: tRNA-Glu [K14224]
* PC1_R0102: tRNA-Glu [K14224]
* PC1_R0066: tRNA-Glu [K14224]
* PC1_R0007: tRNA-Gly [K14225]
* PC1_R0024: tRNA-Gly [K14225]
* PC1_R0051: tRNA-Gly [K14225]
* PC1_R0081: tRNA-Gly [K14225]
* PC1_R0082: tRNA-Gly [K14225]
* PC1_R0083: tRNA-Gly [K14225]
* PC1_R0090: tRNA-His [K14226]
* PC1_R0010: tRNA-Ile [K14227]
* PC1_R0097: tRNA-Ile [K14227]
* PC1_R0079: tRNA-Ile [K14227]
* PC1_R0019: tRNA-Leu [K14228]
* PC1_R0015: tRNA-Leu [K14228]
* PC1_R0034: tRNA-Leu [K14228]
* PC1_R0023: tRNA-Leu [K14228]
* PC1_R0089: tRNA-Leu [K14228]
* PC1_R0022: tRNA-Leu [K14228]
* PC1_R0021: tRNA-Leu [K14228]
* PC1_R0049: tRNA-Leu [K14228]
* PC1_R0036: tRNA-Lys [K14229]
* PC1_R0061: tRNA-Lys [K14229]
* PC1_R0037: tRNA-Lys [K14229]
* PC1_R0052: tRNA-Lys [K14229]
* PC1_R0031: tRNA-Met [K14230]
* PC1_R0035: tRNA-Met [K14230]
* PC1_R0018: tRNA-Met [K14230]
* PC1_R0020: tRNA-Met [K14230]
* PC1_R0027: tRNA-Met [K14230]
* PC1_R0028: tRNA-Met [K14230]
* PC1_R0029: tRNA-Met [K14230]
* PC1_R0017: tRNA-Phe [K14231]
* PC1_R0026: tRNA-Phe [K14231]
* PC1_R0088: tRNA-Pro [K14232]
* PC1_R0099: tRNA-Pro [K14232]
* PC1_R0042: tRNA-Pro [K14232]
* PC1_R0072: tRNA-Ser [K14233]
* PC1_R0041: tRNA-Ser [K14233]
* PC1_R0038: tRNA-Ser [K14233]
* PC1_R0047: tRNA-Ser [K14233]
* PC1_R0043: tRNA-Ser [K14233]
* PC1_R0048: tRNA-Ser [K14233]
* PC1_R0008: tRNA-Thr [K14234]
* PC1_R0075: tRNA-Thr [K14234]
* PC1_R0005: tRNA-Thr [K14234]
* PC1_R0073: tRNA-Thr [K14234]
* PC1_R0092: tRNA-Trp [K14235]
* PC1_R0006: tRNA-Tyr [K14236]
* PC1_R0044: tRNA-Tyr [K14236]
* PC1_R0058: tRNA-Val [K14237]
* PC1_R0060: tRNA-Val [K14237]
* PC1_R0059: tRNA-Val [K14237]
* PC1_R0045: tRNA-Val [K14237]
* PC1_R0046: tRNA-Val [K14237]

This pathway is Aminoacyl-tRNA biosynthesis - Pectobacterium carotovorum subsp. carotovorum PC1.
KEGG pathway pct00970
Class: Genetic Information Processing > Translation
